Fatty Acid Degradation in Tannerella forsythia 92A2
Subsystem of 203275.8 (emmamglass/PATHGENN), a genome-scale metabolic model of Tannerella forsythia 92A2. It holds 4 reactions and 3 genes.
The model file names no subsystems; reactions are grouped by the subsystem or pathway that their identifiers have in BiGG, VMH, KEGG or MetaCyc, so a group may be only a fragment of its pathway.
Gene identifiers with a prefix, such as lbj:LBJ_1648, appear to be sequence matches in KEGG and can belong to other species.

1. Butanoyl-CoA:oxygen 2-oxidoreductase, EC 1.3.3.6, 1.3.8.1, 1.3.99.-
   Butyryl-CoA + FAD <-> Crotonyl-CoA + FADH2  (cytosol)
   Genes: lbj:LBJ_1648 or fnu:FN1424 or tfo:BFO_1489

2. Lauroyl-CoA:(acceptor) 2,3-oxidoreductase, EC 1.3.3.6, 1.3.99.-, 1.3.99.13
   (2E)-Dodecenoyl-CoA + FADH2 -> Lauroyl-CoA + FAD  (cytosol)
   Genes: lbj:LBJ_1648

3. Octanoyl-CoA:oxygen 2-oxidoreductase, EC 1.3.3.6, 1.3.99.-, 1.3.99.13
   (2E)-Octenoyl-CoA + FADH2 -> Octanoyl-CoA + FAD  (cytosol)
   Genes: lbj:LBJ_1648

4. Decanoyl-CoA:(acceptor) 2,3-oxidoreductase, EC 1.3.3.6, 1.3.99.-, 1.3.99.13
   (2E)-Decenoyl-CoA + FADH2 -> Decanoyl-CoA + FAD  (cytosol)
   Genes: lbj:LBJ_1648

Genes: lbj:LBJ_1648, fnu:FN1424, tfo:BFO_1489